Path2Models BMID000000142584: Biosynthesis of ansamycins
Organism: Raoultella ornithinolytica B6
1 reaction and 7 genes.
The model assigns no subsystems; reactions are grouped by the KEGG pathway of their KEGG reaction, so a group may be only a fragment of its pathway. Arrows are two-way because the pipeline did not curate directions.

- sedoheptulose 7-phosphate(2-) + 1-deoxy-1-imino-D-erythrose 4-phosphate <-> 3-amino-3-deoxy-D-fructose 6-phosphate + D-ribose 5-phosphate in the intracellular. sedoheptulose-7-phosphate:D-glyceraldehyde-3-phosphate glycolaldehydetransferase (EC 2.2.1.-, 2.2.1.1), encoded by RORB6_00580 or RORB6_09025 or RORB6_10500 or RORB6_10505 or RORB6_12085 or RORB6_12090 or RORB6_22725.